One subsystem of Geobacillus thermoglucosidasius genome-scale model (biosustain/p-thermo), a genome-scale metabolic model of an organism or community that the file does not name: 16 reactions and 11 genes.

1. GTP 7,8-8,9-dihydrolase (diphosphate-forming), EC 3.5.4.25
   3 H2O + GTP -> Pyrophosphate + Formate + 2,5-Diamino-6-(5'-phosphoribosylamino)-4-pyrimidineone + 2 H+  (cytosol)
   Genes: RTMO01075

2. GTP 8,9-hydrolase, EC 3.5.4.16
   H2O + GTP + 3 H+ -> Formamidopyrimidine nucleoside triphosphate  (cytosol)
   Genes: RTMO04290

3. formamidopyrimidine nucleoside triphosphate amidohydrolase, EC 3.5.4.16
   Formamidopyrimidine nucleoside triphosphate + H2O -> 2,5-Diaminopyrimidine nucleoside triphosphate + Formate + H+  (cytosol)
   Genes: RTMO04290

4. 2,5-diaminopyrimidine nucleoside triphosphate mutase, EC 3.5.4.16
   2,5-Diaminopyrimidine nucleoside triphosphate -> 2,5-Diamino-6-(5'-triphosphoryl-3',4'-trihydroxy-2'-oxopentyl)-amino-4-oxopyrimidine  (cytosol)
   Genes: RTMO04290

5. 2-amino-4-hydroxy-6-(erythro-1,2,3-trihydroxypropyl) dihydropteridine triphosphate hydrolase, EC 3.5.4.16
   H2O + 2-Amino-4-hydroxy-6-(erythro-1,2,3-trihydroxypropyl)dihydropteridine + 4 H+ <-> 2,5-Diamino-6-(5'-triphosphoryl-3',4'-trihydroxy-2'-oxopentyl)-amino-4-oxopyrimidine  (cytosol)
   Genes: RTMO04290

6. chorismate:L-glutamine aminotransferase, EC 2.6.1.85
   Chorismate + L-Glutamine -> 4-Amino-4-deoxychorismate + L-Glutamate  (cytosol)
   Genes: RTMO02969 or RTMO02968

7. 4-amino-4-deoxychorismate pyruvate-lyase, EC 4.1.3.38
   4-Amino-4-deoxychorismate -> Pyruvate + 4-Aminobenzoate + H+  (cytosol)
   Genes: RTMO02970

8. 2-amino-4-hydroxy-6-hydroxymethyl-7,8-dihydropteridine:4-aminobenzoate 2-amino-4-hydroxydihydropteridine-6-methenyltransferase, EC 2.5.1.15
   4-Aminobenzoate + 2-Amino-4-hydroxy-6-hydroxymethyl-7,8-dihydropteridine -> H2O + Dihydropteroate  (cytosol)
   Genes: RTMO02971

9. 7,8-dihydropteroate:L-glutamate ligase (ADP-forming), EC 6.3.2.12, 6.3.2.17
   ATP + L-Glutamate + Dihydropteroate -> Dihydrofolate + H+ + ADP + Orthophosphate  (cytosol)
   Genes: RTMO02376

10. 5,6,7,8-tetrahydrofolate:NADP+ oxidoreductase, EC 1.5.1.3
   Dihydrofolate + NADPH + H+ -> NADP+ + Tetrahydrofolate  (cytosol)
   Genes: RTMO02100

11. dihydrofolate:NADP+ oxidoreductase, EC 1.5.1.3
   Dihydrofolate + NADP+ <-> Folate + NADPH + H+  (cytosol)
   Genes: RTMO02100

12. 5,6,7,8-tetrahydrofolate:NADP+ oxidoreductase, EC 1.5.1.3
   Folate + 2 NADPH + 2 H+ -> 2 NADP+ + Tetrahydrofolate  (cytosol)
   Genes: RTMO02100

13. 2-amino-4-hydroxy-6-hydroxymethyl-7,8-dihydropteridine-diphosphate:4-aminobenzoate 2-amino-4-hydroxydihydropteridine-6-methenyltransferase, EC 2.5.1.15
   2-Amino-7,8-dihydro-4-hydroxy-6-(diphosphooxymethyl)pteridine + 4-Aminobenzoate -> Pyrophosphate + Dihydropteroate + H+  (cytosol)
   Genes: RTMO02971

14. 2-Amino-4-hydroxy-6-(erythro-1,2,3-trihydroxypropyl) dihydropteridine triphosphate phosphohydrolase (alkaline optimum), EC 3.1.3.1
   3 H2O + 2-Amino-4-hydroxy-6-(erythro-1,2,3-trihydroxypropyl)dihydropteridine -> 2-Amino-4-hydroxy-6-(D-erythro-1,2,3-trihydroxypropyl)-7,8- + 2 H+ + 3 Orthophosphate  (cytosol)
   Genes: RTMO01667

15. 2-amino-4-hydroxy-6-(D-erythro-1,2,3-trihydroxypropyl)-7,8-dihydropteridine glycolaldehyde-lyase, EC 4.1.2.25
   2-Amino-4-hydroxy-6-(D-erythro-1,2,3-trihydroxypropyl)-7,8- <-> Glycolaldehyde + 2-Amino-4-hydroxy-6-hydroxymethyl-7,8-dihydropteridine  (cytosol)
   Genes: RTMO02972

16. ATP:2-amino-4-hydroxy-6-hydroxymethyl-7,8-dihydropteridine 6-pyrophosphotransferase, EC 2.7.6.3
   ATP + 2-Amino-4-hydroxy-6-hydroxymethyl-7,8-dihydropteridine -> 2-Amino-7,8-dihydro-4-hydroxy-6-(diphosphooxymethyl)pteridine + AMP  (cytosol)
   Genes: RTMO02973

Subsystem: 00790 - Folate biosynthesis